A KEGG organism pathway
Organism: Methylobacterium oryzae (Prokaryotes > Bacteria > Alphaproteobacteria > Methylobacterium) (part 5 of 9)
The steps and any description are KEGG's general ones. This genome's genes are matched to them by orthology.

[Reaction sequence 71]
2. dUDP <=> dUTP. Reaction R02331 (MOC_0645), as in step 8 of reaction sequence 65.
3. dUTP <=> dUMP. dUTP + H2O <=> dUMP + Diphosphate (R02100, EC 3.6.1.23). Catalysed by dUTP diphosphatase: dut (MOC_2705).
4. dUMP <=> dTMP. dUMP + 5,10-Methylenetetrahydrofolate <=> Dihydrofolate + dTMP (R02101, EC 2.1.1.45). Catalysed by thymidylate synthase: thyA (MOC_5183).
5. dTMP <=> dTDP. ATP + dTMP <=> ADP + dTDP (R02094, EC 2.7.4.9). Catalysed by dTMP kinase: tmk (MOC_1887).
6. dTDP <=> dTTP. ATP + dTDP <=> ADP + dTTP (R02093, EC 2.7.4.6). Catalysed by nucleoside-diphosphate kinase: MOC_0645.

[Reaction sequence 72 (genes listed for only part of it)]
1. Sulfur-carrier protein <=> Adenylyl-[sulfur-carrier protein]. Reaction R07459. No gene is listed for this step.
2. Adenylyl-[sulfur-carrier protein] <=> Thiocarboxy-[sulfur-carrier protein]. Reaction R07461. No gene is listed for this step.
3. New starting compound: Glycine <=> Iminoglycine. Glycine + Oxygen <=> Iminoglycine + Hydrogen peroxide (R07463, EC 1.4.3.19). Catalysed by glycine oxidase: thiO (MOC_0739).
4. 1-Deoxy-D-xylulose 5-phosphate + Iminoglycine + Thiocarboxy-[sulfur-carrier protein] <=> 2-[(2R,5Z)-2-Carboxy-4-methylthiazol-5(2H)-ylidene]ethyl phosphate. 1-Deoxy-D-xylulose 5-phosphate + Iminoglycine + Thiocarboxy-[sulfur-carrier protein] <=> 2-[(2R,5Z)-2-Carboxy-4-methylthiazol-5(2H)-ylidene]ethyl phosphate + Sulfur-carrier protein + 2 H2O (R10247, EC 2.8.1.10). Catalysed by thiazole synthase: thiG (MOC_0741).
5. 2-[(2R,5Z)-2-Carboxy-4-methylthiazol-5(2H)-ylidene]ethyl phosphate <=> 2-(2-Carboxy-4-methylthiazol-5-yl)ethyl phosphate. Reaction R09977. No gene is listed for this step.
6. New starting compound: Aminoimidazole ribotide <=> 4-Amino-2-methyl-5-(phosphooxymethyl)pyrimidine. Aminoimidazole ribotide + S-Adenosyl-L-methionine <=> 4-Amino-2-methyl-5-(phosphooxymethyl)pyrimidine + 5'-Deoxyadenosine + L-Methionine + Formate + CO (R03472, EC 4.1.99.17). Catalysed by phosphomethylpyrimidine synthase: thiC (MOC_3568).
7. 4-Amino-2-methyl-5-(phosphooxymethyl)pyrimidine <=> 4-Amino-5-hydroxymethyl-2-methylpyrimidine diphosphate. ATP + 4-Amino-2-methyl-5-(phosphooxymethyl)pyrimidine <=> ADP + 4-Amino-5-hydroxymethyl-2-methylpyrimidine diphosphate (R04509, EC 2.7.4.7). Catalysed by hydroxymethylpyrimidine/phosphomethylpyrimidine kinase: MOC_2369.
8. 4-Amino-5-hydroxymethyl-2-methylpyrimidine diphosphate + 2-(2-Carboxy-4-methylthiazol-5-yl)ethyl phosphate <=> Thiamin monophosphate. 4-Amino-5-hydroxymethyl-2-methylpyrimidine diphosphate + 2-(2-Carboxy-4-methylthiazol-5-yl)ethyl phosphate <=> Thiamin monophosphate + Diphosphate + CO2 (R10712, EC 2.5.1.3). Catalysed by thiamine-phosphate pyrophosphorylase: MOC_0161, MOC_0742, MOC_2370.
9. Thiamin monophosphate <=> Thiamin diphosphate. ATP + Thiamin monophosphate <=> ADP + Thiamin diphosphate (R00617, EC 2.7.4.16). Catalysed by thiamine-monophosphate kinase: thiL (MOC_4543).

[Reaction sequence 73 (genes listed for only part of it)]
1. D-Erythrose 4-phosphate <=> 4-Phospho-D-erythronate. Reaction R01825. No gene is listed for this step.
2. 4-Phospho-D-erythronate <=> 2-Oxo-3-hydroxy-4-phosphobutanoate. Reaction R04210. No gene is listed for this step.
3. 2-Oxo-3-hydroxy-4-phosphobutanoate <=> O-Phospho-4-hydroxy-L-threonine. O-Phospho-4-hydroxy-L-threonine + 2-Oxoglutarate <=> 2-Oxo-3-hydroxy-4-phosphobutanoate + L-Glutamate (R05085, EC 2.6.1.52). Catalysed by phosphoserine aminotransferase: MOC_4148.
4. O-Phospho-4-hydroxy-L-threonine <=> 2-Amino-3-oxo-4-phosphonooxybutyrate. O-Phospho-4-hydroxy-L-threonine + NAD+ <=> 2-Amino-3-oxo-4-phosphonooxybutyrate + NADH + H+ (R05681, EC 1.1.1.262). Catalysed by 4-hydroxythreonine-4-phosphate dehydrogenase: pdxA (MOC_0709).
5. 2-Amino-3-oxo-4-phosphonooxybutyrate <=> 3-Amino-2-oxopropyl phosphate. 2-Amino-3-oxo-4-phosphonooxybutyrate <=> 3-Amino-2-oxopropyl phosphate + CO2 (R07406, EC 1.1.1.262). Catalysed by 4-hydroxythreonine-4-phosphate dehydrogenase: pdxA.
6. 3-Amino-2-oxopropyl phosphate <=> Pyridoxine phosphate. 3-Amino-2-oxopropyl phosphate + 1-Deoxy-D-xylulose 5-phosphate <=> Pyridoxine phosphate + Orthophosphate + 2 H2O (R05838, EC 2.6.99.2). Catalysed by pyridoxine 5-phosphate synthase: pdxJ (MOC_3970).
7. Pyridoxine phosphate <=> Pyridoxal phosphate. Pyridoxine phosphate + Oxygen <=> Hydrogen peroxide + Pyridoxal phosphate (R00278, EC 1.4.3.5). Catalysed by pyridoxamine 5'-phosphate oxidase: MOC_2570, pdxH (MOC_4506).

[Reaction sequence 74 (genes listed for only part of it)]
1. D-Glucose 1-phosphate <=> ADP-glucose. Reaction R00948. No gene is listed for this step.
2. ADP-glucose <=> Amylose. Reaction R02421 (MOC_1980), as in step 4 of reaction sequence 34.
3. Amylose <=> Starch. Reaction R02110 (glgB), as in step 5 of reaction sequence 34.
4. Starch <=> Maltodextrin. Starch + n H2O <=> (n+1) Maltodextrin (R11261, EC 3.2.1.68). Catalysed by isoamylase: glgX (MOC_1379), MOC_1862.
5. Maltodextrin <=> 1-alpha-D-[(1->4)-alpha-D-Glucosyl](n-1)-alpha-D-glucopyranoside (R01824, EC 5.4.99.15). Catalysed by (1->4)-alpha-D-glucan 1-alpha-D-glucosylmutase: treY (MOC_1984).
6. 1-alpha-D-[(1->4)-alpha-D-Glucosyl](n-1)-alpha-D-glucopyranoside <=> alpha,alpha-Trehalose. 1-alpha-D-[(1->4)-alpha-D-Glucosyl](n-1)-alpha-D-glucopyranoside + H2O <=> alpha,alpha-Trehalose + Maltodextrin (R11256, EC 3.2.1.141). Catalysed by maltooligosyltrehalose trehalohydrolase: treZ (MOC_1985).

[Reaction sequence 75 (genes listed for only part of it)]
1. Uracil <=> 5,6-Dihydrouracil. Reaction R00978 or R00977. No gene is listed for this step.
2. 5,6-Dihydrouracil <=> 3-Ureidopropionate. 5,6-Dihydrouracil + H2O <=> 3-Ureidopropionate (R02269, EC 3.5.2.2). Catalysed by dihydropyrimidinase: hydA (MOC_4498).
3. 3-Ureidopropionate <=> beta-Alanine. 3-Ureidopropionate + H2O <=> beta-Alanine + CO2 + Ammonia (R00905, EC 3.5.1.6). Catalysed by beta-ureidopropionase / N-carbamoyl-L-amino-acid hydrolase: MOC_0464, MOC_1953, MOC_3450, MOC_3716, MOC_5062, MOC_5476.
4. New starting compound: Thymine <=> (R)-5,6-Dihydrothymine. Reaction R01415 or R11026. No gene is listed for this step.
5. (R)-5,6-Dihydrothymine <=> (R)-3-Ureidoisobutyrate. (R)-5,6-Dihydrothymine + H2O <=> (R)-3-Ureidoisobutyrate (R03055, EC 3.5.2.2). Catalysed by dihydropyrimidinase: hydA.
6. (R)-3-Ureidoisobutyrate <=> (R)-3-Amino-2-methylpropanoate. (R)-3-Ureidoisobutyrate + H2O <=> (R)-3-Amino-2-methylpropanoate + CO2 + Ammonia (R04666, EC 3.5.1.6). Catalysed by beta-ureidopropionase / N-carbamoyl-L-amino-acid hydrolase: MOC_0464, MOC_1953, MOC_3450, MOC_3716, MOC_5062, MOC_5476.

[Reaction sequence 76 (genes listed for only part of it)]
1. L-Leucine <=> 4-Methyl-2-oxopentanoate. L-Leucine + 2-Oxoglutarate <=> 4-Methyl-2-oxopentanoate + L-Glutamate (R01090, EC 2.6.1.42). Catalysed by branched-chain amino acid aminotransferase: ilvE.
2. 4-Methyl-2-oxopentanoate + Enzyme N6-(lipoyl)lysine => [Dihydrolipoyllysine-residue (2-methylpropanoyl)transferase] S-(3-methylbutanoyl)dihydrolipoyllysine. Reaction R07601 then R07602. No gene is listed for this step.
3. [Dihydrolipoyllysine-residue (2-methylpropanoyl)transferase] S-(3-methylbutanoyl)dihydrolipoyllysine <=> 3-Methylbutanoyl-CoA + Enzyme N6-(dihydrolipoyl)lysine. Reaction R04097. No gene is listed for this step.
4. Enzyme N6-(dihydrolipoyl)lysine <=> Enzyme N6-(lipoyl)lysine. Reaction R07618 (MOC_1140, lpdA, MOC_4250, MOC_6193), as in step 6 of reaction sequence 3.
5. From the product of step 3: 3-Methylbutanoyl-CoA <=> 3-Methylcrotonyl-CoA. 3-Methylbutanoyl-CoA + FAD <=> 3-Methylcrotonyl-CoA + FADH2 (R04095, EC 1.3.8.7). Catalysed by acyl-CoA dehydrogenase: MOC_0193, MOC_2223, MOC_3217, MOC_5111.
6. 3-Methylcrotonyl-CoA <=> 3-Methylglutaconyl-CoA. Reaction R04138. No gene is listed for this step.
7. 3-Methylglutaconyl-CoA <=> (S)-3-Hydroxy-3-methylglutaryl-CoA. Reaction R02085. No gene is listed for this step.
8. (S)-3-Hydroxy-3-methylglutaryl-CoA <=> Acetoacetate. (S)-3-Hydroxy-3-methylglutaryl-CoA <=> Acetyl-CoA + Acetoacetate (R01360, EC 4.1.3.4). Catalysed by hydroxymethylglutaryl-CoA lyase: MOC_4420.

[Reaction sequence 77 (genes listed for only part of it)]
1. L-Valine <=> 3-Methyl-2-oxobutanoic acid. Reaction R01214 (ilvE), as in step 5 of reaction sequence 6.
2. 3-Methyl-2-oxobutanoic acid <=> 2-Dehydropantoate. 5,10-Methylenetetrahydrofolate + 3-Methyl-2-oxobutanoic acid + H2O <=> Tetrahydrofolate + 2-Dehydropantoate (R01226, EC 2.1.2.11). Catalysed by 3-methyl-2-oxobutanoate hydroxymethyltransferase: panB (MOC_2373).
3. 2-Dehydropantoate <=> (R)-Pantoate. (R)-Pantoate + NADP+ <=> 2-Dehydropantoate + NADPH + H+ (R02472, EC 1.1.1.169). Catalysed by 2-dehydropantoate 2-reductase: MOC_0086, MOC_4091.
4. New starting compound: L-Aspartate <=> beta-Alanine. Reaction R00489. No gene is listed for this step.
5. (R)-Pantoate + beta-Alanine <=> Pantothenate. ATP + (R)-Pantoate + beta-Alanine <=> AMP + Diphosphate + Pantothenate (R02473, EC 6.3.2.1). Catalysed by pantoate--beta-alanine ligase: panC (MOC_4789).

[Reaction sequence 78 (genes listed for only part of it)]
1. Xanthine <=> Urate. Reaction R02103 (MOC_1716, MOC_1906, MOC_4916, MOC_5145, MOC_6037, MOC_1907, MOC_4915, MOC_5144, MOC_6038, MOC_1908, MOC_4914, MOC_5143, MOC_6039), as in step 7 of reaction sequence 18.
2. Urate <=> 5-Hydroxyisourate. Urate + Oxygen + H2O <=> 5-Hydroxyisourate + Hydrogen peroxide (R02106, EC 1.7.3.3). Catalysed by urate oxidase: pucL (MOC_0208).
3. 5-Hydroxyisourate <=> 5-Hydroxy-2-oxo-4-ureido-2,5-dihydro-1H-imidazole-5-carboxylate. 5-Hydroxyisourate + H2O <=> 5-Hydroxy-2-oxo-4-ureido-2,5-dihydro-1H-imidazole-5-carboxylate (R06601, EC 3.5.2.17). Catalysed by 5-hydroxyisourate hydrolase: MOC_1477, uraH (MOC_3824).
4. 5-Hydroxy-2-oxo-4-ureido-2,5-dihydro-1H-imidazole-5-carboxylate <=> (S)-Allantoin. 5-Hydroxy-2-oxo-4-ureido-2,5-dihydro-1H-imidazole-5-carboxylate <=> (S)-Allantoin + CO2 (R06604, EC 4.1.1.97). Catalysed by 2-oxo-4-hydroxy-4-carboxy-5-ureidoimidazoline decarboxylase: MOC_5333.
5. (S)-Allantoin <=> Allantoate. Reaction R02425. No gene is listed for this step.
6. Allantoate <=> Urea. Reaction R02422. No gene is listed for this step.

[Reaction sequence 79 (genes listed for only part of it)]
1. D-Galactonate <=> 2-Dehydro-3-deoxy-D-galactonate. Reaction R03033. No gene is listed for this step.
2. 2-Dehydro-3-deoxy-D-galactonate <=> 2-Dehydro-3-deoxy-6-phospho-D-galactonate. ATP + 2-Dehydro-3-deoxy-D-galactonate <=> ADP + 2-Dehydro-3-deoxy-6-phospho-D-galactonate (R03387, EC 2.7.1.58). Catalysed by 2-dehydro-3-deoxygalactonokinase: MOC_0054.
3. 2-Dehydro-3-deoxy-6-phospho-D-galactonate <=> D-Glyceraldehyde 3-phosphate. 2-Dehydro-3-deoxy-6-phospho-D-galactonate <=> Pyruvate + D-Glyceraldehyde 3-phosphate (R01064, EC 4.1.2.21). Catalysed by 2-dehydro-3-deoxyphosphogalactonate aldolase: MOC_0053.
4. D-Glyceraldehyde 3-phosphate <=> 3-Phospho-D-glyceroyl phosphate. Reaction R01061 (gap), as in step 5 of reaction sequence 12.
5. 3-Phospho-D-glyceroyl phosphate <=> 3-Phospho-D-glycerate. Reaction R01512 (MOC_0164), as in step 4 of reaction sequence 12.

[Reaction sequence 80 (genes listed for only part of it)]
1. Uracil <=> (Z)-3-Ureidoacrylate peracid. Uracil + Reduced FMN + Oxygen <=> (Z)-3-Ureidoacrylate peracid + FMN (R09936, EC 1.14.99.46). Catalysed by pyrimidine oxygenase: rutA (MOC_1964).
2. (Z)-3-Ureidoacrylate peracid <=> (Z)-3-Peroxyaminoacrylate. (Z)-3-Ureidoacrylate peracid + H2O <=> (Z)-3-Peroxyaminoacrylate + Carbamate (R09947, EC 3.5.1.110). Catalysed by ureidoacrylate peracid hydrolase: rutB (MOC_1963).
3. (Z)-3-Peroxyaminoacrylate <=> Aminoacrylate (R09982). Catalysed by aminoacrylate peracid reductase: rutC (MOC_1962).
4. Aminoacrylate <=> 3-Oxopropanoate. Aminoacrylate + H2O <=> 3-Oxopropanoate + Ammonia (R09983, EC 3.5.1.-). Catalysed by aminoacrylate hydrolase: rutD (MOC_1961).
5. 3-Oxopropanoate <=> 3-Hydroxypropanoate. Reaction R09289. No gene is listed for this step.

[Reaction sequence 81]
1. Chorismate <=> Prephenate. Reaction R01715 (MOC_4140), as in step 1 of reaction sequence 38.
2. Prephenate <=> 3-(4-Hydroxyphenyl)pyruvate. Prephenate + NAD+ <=> 3-(4-Hydroxyphenyl)pyruvate + CO2 + NADH + H+ (R01728, EC 1.3.1.12). Catalysed by cyclohexadieny/prephenate dehydrogenase: MOC_2277.
3. 3-(4-Hydroxyphenyl)pyruvate <=> L-Tyrosine. L-Tyrosine + 2-Oxoglutarate <=> 3-(4-Hydroxyphenyl)pyruvate + L-Glutamate (R00734, EC 2.6.1.1, 2.6.1.57, 2.6.1.9). Catalysed by aspartate aminotransferase: MOC_2191, MOC_3987; histidinol-phosphate aminotransferase: MOC_2278; aromatic-amino-acid transaminase: MOC_3913.

[Reaction sequence 82 (genes listed for only part of it)]
1. L-Glutamate <=> 4-Aminobutanoate. Reaction R00261. No gene is listed for this step.
2. 4-Aminobutanoate <=> Succinate semialdehyde. 4-Aminobutanoate + Pyruvate <=> Succinate semialdehyde + L-Alanine (R10178, EC 2.6.1.96). Catalysed by 4-aminobutyrate---pyruvate transaminase: MOC_1061.
3. Succinate semialdehyde <=> Succinate. Succinate semialdehyde + NAD+ + H2O <=> Succinate + NADH + H+ (R00713, EC 1.2.1.16). Catalysed by succinate-semialdehyde dehydrogenase / glutarate-semialdehyde dehydrogenase: MOC_2839, MOC_6112. Alternatively: Succinate semialdehyde + NADP+ + H2O <=> Succinate + NADPH + H+ (R00714, EC 1.2.1.16, 1.2.1.79). Catalysed by succinate-semialdehyde dehydrogenase / glutarate-semialdehyde dehydrogenase: MOC_2839, MOC_6112.

[Reaction sequence 83]
1. Dimethylallyl diphosphate + Isopentenyl diphosphate <=> Geranyl diphosphate. Dimethylallyl diphosphate + Isopentenyl diphosphate <=> Diphosphate + Geranyl diphosphate (R01658, EC 2.5.1.1). Catalysed by farnesyl diphosphate synthase: MOC_0776; geranylgeranyl diphosphate synthase, type II: MOC_3186.
2. Geranyl diphosphate + Isopentenyl diphosphate <=> trans,trans-Farnesyl diphosphate. Geranyl diphosphate + Isopentenyl diphosphate <=> Diphosphate + trans,trans-Farnesyl diphosphate (R02003, EC 2.5.1.10). Catalysed by farnesyl diphosphate synthase: MOC_0776; geranylgeranyl diphosphate synthase, type II: MOC_3186.
3. trans,trans-Farnesyl diphosphate + Isopentenyl diphosphate <=> Geranylgeranyl diphosphate. trans,trans-Farnesyl diphosphate + Isopentenyl diphosphate <=> Diphosphate + Geranylgeranyl diphosphate (R02061, EC 2.5.1.29). Catalysed by geranylgeranyl diphosphate synthase, type II: MOC_3186.

[Reaction sequence 84 (genes listed for only part of it)]
1. L-Methionine <=> S-Adenosyl-L-methionine. Orthophosphate + Diphosphate + S-Adenosyl-L-methionine <=> ATP + L-Methionine + H2O (R00177, EC 2.5.1.6). Catalysed by S-adenosylmethionine synthetase: metK (MOC_5152).
2. S-Adenosyl-L-methionine <=> S-Adenosyl-L-homocysteine. S-Adenosyl-L-methionine + DNA cytosine <=> S-Adenosyl-L-homocysteine + 5-Methylcytosine in DNA (R04858, EC 2.1.1.37). Catalysed by DNA (cytosine-5)-methyltransferase 1: MOC_5382, MOC_5429.
3. S-Adenosyl-L-homocysteine <=> L-Homocysteine. S-Adenosyl-L-homocysteine + H2O <=> Adenosine + L-Homocysteine (R00192, EC 3.13.2.1). Catalysed by adenosylhomocysteinase: ahcY (MOC_0921).
4. L-Serine + L-Homocysteine <=> L-Cystathionine. Reaction R01290. No gene is listed for this step.

[Reaction sequence 85 (genes listed for only part of it)]
1. D-Ribulose 5-phosphate <=> D-Arabinose 5-phosphate. D-Arabinose 5-phosphate <=> D-Ribulose 5-phosphate (R01530, EC 5.3.1.13). Catalysed by arabinose-5-phosphate isomerase: MOC_4990.
2. D-Arabinose 5-phosphate <=> 3-Deoxy-D-manno-octulosonate 8-phosphate. 3-Deoxy-D-manno-octulosonate 8-phosphate + Orthophosphate <=> Phosphoenolpyruvate + D-Arabinose 5-phosphate + H2O (R03254, EC 2.5.1.55). Catalysed by 2-dehydro-3-deoxyphosphooctonate aldolase (KDO 8-P synthase): kdsA (MOC_1197).
3. 3-Deoxy-D-manno-octulosonate 8-phosphate <=> 3-Deoxy-D-manno-octulosonate. Reaction R03350. No gene is listed for this step.
4. 3-Deoxy-D-manno-octulosonate <=> CMP-3-deoxy-D-manno-octulosonate. CTP + 3-Deoxy-D-manno-octulosonate <=> Diphosphate + CMP-3-deoxy-D-manno-octulosonate (R03351, EC 2.7.7.38). Catalysed by 3-deoxy-manno-octulosonate cytidylyltransferase (CMP-KDO synthetase): kdsB (MOC_4172).

[Reaction sequence 86 (genes listed for only part of it)]
1. Pyruvate <=> (R)-2-Methylmalate. Reaction R07399. No gene is listed for this step.
2. (R)-2-Methylmalate <=> 2-Methylmaleate. (R)-2-Methylmalate <=> 2-Methylmaleate + H2O (R03896, EC 4.2.1.35). Catalysed by 3-isopropylmalate/(R)-2-methylmalate dehydratase large subunit: MOC_0946; 3-isopropylmalate/(R)-2-methylmalate dehydratase small subunit: MOC_1179.
3. 2-Methylmaleate <=> D-erythro-3-Methylmalate. 2-Methylmaleate + H2O <=> D-erythro-3-Methylmalate (R03898, EC 4.2.1.35). Catalysed by 3-isopropylmalate/(R)-2-methylmalate dehydratase large subunit: MOC_0946; 3-isopropylmalate/(R)-2-methylmalate dehydratase small subunit: MOC_1179.
4. D-erythro-3-Methylmalate <=> 2-Oxobutanoate. 2-Oxobutanoate + CO2 + NADH + H+ <=> D-erythro-3-Methylmalate + NAD+ (R00994, EC 1.1.1.85). Catalysed by 3-isopropylmalate dehydrogenase: leuB.

[Reaction sequence 87 (genes listed for only part of it)]
1. Betaine <=> N,N-Dimethylglycine. Reaction R13016. No gene is listed for this step.
2. N,N-Dimethylglycine <=> Sarcosine. Reaction R01564 or R01565 or R13028. No gene is listed for this step.
3. Sarcosine <=> Glycine. Sarcosine + H2O + Oxygen <=> Glycine + Formaldehyde + Hydrogen peroxide (R00610, EC 1.5.3.1). Catalysed by sarcosine oxidase: MOC_3837.
4. Glycine <=> L-Serine. Reaction R00945 (MOC_4517), as in step 1 of reaction sequence 10.
5. L-Serine <=> Pyruvate. L-Serine <=> Pyruvate + Ammonia (R00220, EC 4.3.1.17, 4.3.1.19). Catalysed by L-serine dehydratase: MOC_5125, MOC_5387; threonine dehydratase: ilvA (MOC_0792).

[Reaction sequence 88 (genes listed for only part of it)]
1. D-Glyceraldehyde 3-phosphate <=> (5-Formylfuran-3-yl)methyl phosphate. (5-Formylfuran-3-yl)methyl phosphate + Orthophosphate + 2 H2O <=> 2 D-Glyceraldehyde 3-phosphate (R10935, EC 4.2.3.153). Catalysed by (5-formylfuran-3-yl)methyl phosphate synthase: MOC_3090.
2. (5-Formylfuran-3-yl)methyl phosphate <=> [5-(Aminomethyl)furan-3-yl]methyl phosphate. Reaction R11038. No gene is listed for this step.
3. [5-(Aminomethyl)furan-3-yl]methyl phosphate <=> [5-(Aminomethyl)furan-3-yl]methyl diphosphate. [5-(Aminomethyl)furan-3-yl]methyl phosphate + ATP <=> [5-(Aminomethyl)furan-3-yl]methyl diphosphate + ADP (R11039, EC 2.7.4.31). Catalysed by 5-(aminomethyl)-3-furanmethanol phosphate kinase: MOC_3091.
4. New starting compound: L-Tyrosine <=> Tyramine. Reaction R00736. No gene is listed for this step.
5. Tyramine <=> gamma-Glutamyltyramine. Reaction R10902. No gene is listed for this step.
6. [5-(Aminomethyl)furan-3-yl]methyl diphosphate + gamma-Glutamyltyramine <=> (4-{4-[2-(gamma-L-Glutamylamino)ethyl]phenoxymethyl}furan-2-yl)methanamine. [5-(Aminomethyl)furan-3-yl]methyl diphosphate + gamma-Glutamyltyramine <=> (4-{4-[2-(gamma-L-Glutamylamino)ethyl]phenoxymethyl}furan-2-yl)methanamine + Diphosphate (R11040, EC 2.5.1.131). Catalysed by (4-(4-[2-(gamma-L-glutamylamino)ethyl]phenoxymethyl)furan-2-yl)methanamine synthase: MOC_1181.

[Reaction sequence 89 (genes listed for only part of it)]
1. 5-(2-Hydroxyethyl)-4-methylthiazole <=> 4-Methyl-5-(2-phosphooxyethyl)thiazole. Reaction R04448. No gene is listed for this step.
2. New starting compound: 4-Amino-5-hydroxymethyl-2-methylpyrimidine <=> 4-Amino-2-methyl-5-(phosphooxymethyl)pyrimidine. ATP + 4-Amino-5-hydroxymethyl-2-methylpyrimidine <=> ADP + 4-Amino-2-methyl-5-(phosphooxymethyl)pyrimidine (R03471, EC 2.7.1.49). Catalysed by hydroxymethylpyrimidine/phosphomethylpyrimidine kinase: MOC_2369.
3. 4-Amino-2-methyl-5-(phosphooxymethyl)pyrimidine <=> 4-Amino-5-hydroxymethyl-2-methylpyrimidine diphosphate. Reaction R04509 (MOC_2369), as in step 7 of reaction sequence 72.
4. 4-Amino-5-hydroxymethyl-2-methylpyrimidine diphosphate + 4-Methyl-5-(2-phosphooxyethyl)thiazole <=> Thiamin monophosphate. 4-Amino-5-hydroxymethyl-2-methylpyrimidine diphosphate + 4-Methyl-5-(2-phosphooxyethyl)thiazole <=> Diphosphate + Thiamin monophosphate (R03223, EC 2.5.1.3). Catalysed by thiamine-phosphate pyrophosphorylase: MOC_0161, MOC_0742, MOC_2370.

[Reaction sequence 90 (genes listed for only part of it)]
1. 1,6-Anhydro-N-acetyl-beta-muramate <=> N-Acetylmuramic acid 6-phosphate. ATP + 1,6-Anhydro-N-acetyl-beta-muramate + H2O <=> ADP + N-Acetylmuramic acid 6-phosphate (R12755, EC 2.7.1.170). Catalysed by anhydro-N-acetylmuramic acid kinase: MOC_3124.
2. N-Acetylmuramic acid 6-phosphate <=> N-Acetylmuramate. Reaction R11785. No gene is listed for this step.
3. N-Acetylmuramate <=> N-Acetylmuramic acid alpha-1-phosphate. N-Acetylmuramate + ATP <=> N-Acetylmuramic acid alpha-1-phosphate + ADP (R11024, EC 2.7.1.221). Catalysed by N-acetylmuramate 1-kinase: MOC_5203.
4. N-Acetylmuramic acid alpha-1-phosphate <=> UDP-N-acetylmuramate. N-Acetylmuramic acid alpha-1-phosphate + UTP <=> UDP-N-acetylmuramate + Diphosphate (R11025, EC 2.7.7.99). Catalysed by N-acetyl-alpha-D-muramate 1-phosphate uridylyltransferase: MOC_5204.

[Reaction sequence 91 (genes listed for only part of it)]
1. D-Galactose <=> alpha-D-Galactose (R10619, EC 5.1.3.3). Catalysed by aldose 1-epimerase: MOC_1682, MOC_4817.
2. alpha-D-Galactose <=> alpha-D-Galactose 1-phosphate. Reaction R01092. No gene is listed for this step.
3. alpha-D-Galactose 1-phosphate + UDP-glucose <=> UDP-alpha-D-galactose + D-Glucose 1-phosphate. Reaction R00955. No gene is listed for this step.
4. UDP-alpha-D-galactose <=> UDP-glucose. UDP-glucose <=> UDP-alpha-D-galactose (R00291, EC 5.1.3.2). Catalysed by UDP-glucose 4-epimerase: galE (MOC_0039), MOC_1401, MOC_5264.

[Reaction sequence 92]
1. Starch <=> D-Glucose 1-phosphate. Starch + Orthophosphate <=> Amylose + D-Glucose 1-phosphate (R02111, EC 2.4.1.1). Catalysed by glycogen phosphorylase: MOC_1976; 4-alpha-glucanotransferase: treY.
2. D-Glucose 1-phosphate <=> D-Glucose 6-phosphate (R08639, EC 5.4.2.2). Catalysed by phosphoglucomutase: MOC_2141.

[Reaction sequence 93 (genes listed for only part of it)]
1. Hydroxyproline <=> cis-4-Hydroxy-D-proline. Reaction R03296. No gene is listed for this step.
2. cis-4-Hydroxy-D-proline <=> 1-Pyrroline-4-hydroxy-2-carboxylate. Reaction R11428. No gene is listed for this step.
3. 1-Pyrroline-4-hydroxy-2-carboxylate <=> 2,5-Dioxopentanoate. 1-Pyrroline-4-hydroxy-2-carboxylate + H2O <=> 2,5-Dioxopentanoate + Ammonia (R02280, EC 3.5.4.22). Catalysed by 1-pyrroline-4-hydroxy-2-carboxylate deaminase: MOC_2380.
4. 2,5-Dioxopentanoate <=> 2-Oxoglutarate. 2,5-Dioxopentanoate + NADP+ + H2O <=> 2-Oxoglutarate + NADPH + H+ (R00264, EC 1.2.1.26, 1.2.1.3). Catalysed by aldehyde dehydrogenase (NAD+): MOC_5534; 2,5-dioxopentanoate dehydrogenase: MOC_1685, MOC_2514.

[Reaction sequence 94 (genes listed for only part of it)]
1. Sedoheptulose 7-phosphate <=> D-glycero-alpha-D-manno-Heptose 7-phosphate (R09769, EC 5.3.1.28). Catalysed by D-sedoheptulose 7-phosphate isomerase: MOC_1452.
2. D-glycero-alpha-D-manno-Heptose 7-phosphate <=> D-glycero-alpha-D-manno-Heptose 1,7-bisphosphate. D-glycero-alpha-D-manno-Heptose 7-phosphate + ATP <=> D-glycero-alpha-D-manno-Heptose 1,7-bisphosphate + ADP (R09770, EC 2.7.1.168). Catalysed by D-glycero-alpha-D-manno-heptose-7-phosphate kinase: MOC_1454.
3. D-glycero-alpha-D-manno-Heptose 1,7-bisphosphate <=> D-glycero-alpha-D-manno-Heptose 1-phosphate. Reaction R09771. No gene is listed for this step.
4. D-glycero-alpha-D-manno-Heptose 1-phosphate <=> GDP-D-glycero-alpha-D-manno-heptose. Reaction R09772. No gene is listed for this step.

[Reaction sequence 95 (genes listed for only part of it)]
1. UDP-N-acetyl-alpha-D-glucosamine <=> UDP-N-acetyl-2-amino-2-deoxy-D-glucuronate. UDP-N-acetyl-alpha-D-glucosamine + 2 NAD+ + H2O <=> UDP-N-acetyl-2-amino-2-deoxy-D-glucuronate + 2 NADH + 2 H+ (R00421, EC 1.1.1.136). Catalysed by UDP-N-acetyl-D-glucosamine/UDP-N-acetyl-D-galactosamine dehydrogenase: MOC_1385.
2. UDP-N-acetyl-2-amino-2-deoxy-D-glucuronate <=> UDP-N-acetyl-D-galactosaminuronic acid. Reaction R08706. No gene is listed for this step.
3. From the substrate of step 1: UDP-N-acetyl-alpha-D-glucosamine <=> UDP-N-acetyl-D-galactosamine. Reaction R00418. No gene is listed for this step.
4. UDP-N-acetyl-D-galactosamine <=> UDP-N-acetyl-D-galactosaminuronic acid. UDP-N-acetyl-D-galactosamine + 2 NAD+ + H2O <=> UDP-N-acetyl-D-galactosaminuronic acid + 2 NADH + 2 H+ (R06894, EC 1.1.1.-). Catalysed by UDP-N-acetyl-D-glucosamine/UDP-N-acetyl-D-galactosamine dehydrogenase: MOC_1385.

[Reaction sequence 96 (genes listed for only part of it)]
1. S,S-Dimethyl-beta-propiothetin <=> 3-(Methylthio)propanoate. Reaction R10333. No gene is listed for this step.
2. 3-(Methylthio)propanoate <=> 3-(Methylthio)propanoyl-CoA. ATP + 3-(Methylthio)propanoate + CoA <=> AMP + Diphosphate + 3-(Methylthio)propanoyl-CoA (R10820, EC 6.2.1.44). Catalysed by 3-(methylthio)propionyl---CoA ligase: MOC_0064, MOC_1880.
3. 3-(Methylthio)propanoyl-CoA <=> 3-(Methylthio)acryloyl-CoA. 3-(Methylthio)propanoyl-CoA + Acceptor <=> 3-(Methylthio)acryloyl-CoA + Reduced acceptor (R11130, EC 1.3.99.41). Catalysed by 3-(methylsulfanyl)propanoyl-CoA dehydrogenase: MOC_3768, MOC_4374, MOC_6262.
4. 3-(Methylthio)acryloyl-CoA <=> Methanethiol + Acetaldehyde. Reaction R10936. No gene is listed for this step.

[Further reactions]
* 3-Oxo-OPC8-CoA <=> OPC6-CoA. OPC6-CoA + Acetyl-CoA <=> CoA + 3-Oxo-OPC8-CoA (R07891, EC 2.3.1.16). Catalysed by acetyl-CoA acyltransferase: MOC_3766.
* 3-Oxo-OPC6-CoA <=> OPC4-CoA. OPC4-CoA + Acetyl-CoA <=> CoA + 3-Oxo-OPC6-CoA (R07895, EC 2.3.1.16). Catalysed by acetyl-CoA acyltransferase: MOC_3766.
* 3-Oxo-OPC4-CoA <=> (+)-7-Isojasmonic acid CoA. (+)-7-Isojasmonic acid CoA + Acetyl-CoA <=> CoA + 3-Oxo-OPC4-CoA (R07899, EC 2.3.1.16). Catalysed by acetyl-CoA acyltransferase: MOC_3766.
* 2-Oxoglutarate <=> L-Glutamate. L-Glutamate + NADP+ + H2O <=> 2-Oxoglutarate + Ammonia + NADPH + H+ (R00248, EC 1.4.1.13). Catalysed by glutamate synthase (NADPH) large chain: MOC_0035; glutamate synthase (NADPH) small chain: MOC_0036.
* 5'-Methylthioadenosine <=> 5-Methylthio-D-ribose. 5'-Methylthioadenosine + H2O <=> Adenine + 5-Methylthio-D-ribose (R01401, EC 3.2.2.9). Catalysed by adenosylhomocysteine nucleosidase: MOC_6002.
* 5'-Methylthioadenosine <=> S-Methyl-5-thio-D-ribose 1-phosphate. 5'-Methylthioadenosine + Orthophosphate <=> Adenine + S-Methyl-5-thio-D-ribose 1-phosphate (R01402, EC 2.4.2.28). Catalysed by 5'-methylthioadenosine phosphorylase: mtnP (MOC_0622); purine-nucleoside/S-methyl-5'-thioadenosine phosphorylase / adenosine deaminase: MOC_5984.
* S-Methyl-5-thio-D-ribose 1-phosphate <=> S-Methyl-5-thio-D-ribulose 1-phosphate (R04420, EC 5.3.1.23). Catalysed by methylthioribose-1-phosphate isomerase: mtnA (MOC_4824).
* 4-Methylthio-2-oxobutanoic acid <=> L-Methionine. 4-Methylthio-2-oxobutanoic acid + L-Glutamate <=> L-Methionine + 2-Oxoglutarate (R07396, EC 2.6.1.57). Catalysed by aromatic-amino-acid transaminase: MOC_3913.
* trans-Anhydromevalonate 5-phosphate <=> Isopentenyl phosphate. trans-Anhydromevalonate 5-phosphate <=> Isopentenyl phosphate + CO2 (R12895, EC 4.1.1.126). Catalysed by flavin prenyltransferase: MOC_3632.
* Phosphoenolpyruvate <=> Pyruvate. ATP + Pyruvate <=> ADP + Phosphoenolpyruvate (R00200, EC 2.7.1.40). Catalysed by pyruvate kinase: MOC_0131, pyk (MOC_3863).
* (5S,6S)-6-Amino-5-hydroxycyclohexa-1,3-diene-1-carboxylate <=> (1R,6S)-6-Amino-5-oxocyclohex-2-ene-1-carboxylate (R09707, EC 5.3.3.17). Catalysed by trans-2,3-dihydro-3-hydroxyanthranilate isomerase: phzF (MOC_1374).
* 5-Oxopentanoate <=> Glutarate. 5-Oxopentanoate + NAD+ + H2O <=> Glutarate + NADH + H+ (R02401, EC 1.2.1.20). Catalysed by succinate-semialdehyde dehydrogenase / glutarate-semialdehyde dehydrogenase: MOC_2839, MOC_6112.
* Glutaryl-CoA <=> Crotonoyl-CoA. Glutaryl-CoA + Electron-transferring flavoprotein <=> Crotonoyl-CoA + Reduced electron-transferring flavoprotein + CO2 (R02488, EC 1.3.8.6). Catalysed by glutaryl-CoA dehydrogenase: MOC_5802.
* (R)-2-Hydroxyglutarate <=> 2-Oxoglutarate (R13036, EC 1.1.-.-). Catalysed by (R)-2-hydroxyglutarate dehydrogenase: MOC_4092.
* 2-Phosphoglycolate <=> Glycolate. 2-Phosphoglycolate + H2O <=> Glycolate + Orthophosphate (R01334, EC 3.1.3.18). Catalysed by phosphoglycolate phosphatase: MOC_1067, gph (MOC_3068), MOC_4535, MOC_5109.
* Glycolate + Oxygen <=> Glyoxylate + Hydrogen peroxide (R00475, EC 1.1.3.15). Catalysed by glycolate dehydrogenase FAD-linked subunit: MOC_4989; glycolate dehydrogenase FAD-binding subunit: MOC_5338; glycolate dehydrogenase iron-sulfur subunit: glcF (MOC_5337).
* Glyoxylate + L-Glutamate <=> 2-Oxoglutarate + Glycine. Glycine + 2-Oxoglutarate <=> Glyoxylate + L-Glutamate (R00372, EC 2.6.1.44). Catalysed by alanine-glyoxylate transaminase / serine-glyoxylate transaminase / serine-pyruvate transaminase: MOC_4194.
* Glyoxylate <=> Glycine. L-Alanine + Glyoxylate <=> Pyruvate + Glycine (R00369, EC 2.6.1.44). Catalysed by alanine-glyoxylate transaminase / serine-glyoxylate transaminase / serine-pyruvate transaminase: MOC_4194.
* Hydroxypyruvate <=> D-Glycerate. D-Glycerate + NADP+ <=> Hydroxypyruvate + NADPH + H+ (R01392, EC 1.1.1.79, 1.1.1.81). Catalysed by glyoxylate/hydroxypyruvate reductase: MOC_6075.
* Glycine <=> Ammonia. Glycine + Tetrahydrofolate + NAD+ <=> 5,10-Methylenetetrahydrofolate + Ammonia + CO2 + NADH + H+ (R01221, EC 1.4.1.27). Catalysed by dihydrolipoyl dehydrogenase: MOC_1140, lpdA, MOC_4250, MOC_6193.

The pathway described above: Metabolic pathways - Methylobacterium oryzae
KEGG pathway mor01100
